Methylglyoxal Degradation I (SMP0335926, PW341661)

Organism: Providencia stuartii ATCC 25827
Category: Metabolite Pathway / Metabolic
Propagated by homology from SMP0002125

Description
The degradation of methylglyoxal starts with methylglyoxal being degraded by interacting with glutathione and a glyoxalase resulting in the release of a (R)-S-lactoylglutatione. This compound in turn reacts with a water molecule through a glyoxalase II resulting in the releas of glutathione, a hydrogen ion and an R-lactate. The R-lactate in turn reacts with an ubiquinone through a D-lactate dehydrogenase resulting in the release of an ubiquinol and a pyruvate which can then be incorporated the pyruvate metabolism